Alanine, aspartate and glutamate metabolism in Slackia heliotrinireducens
Subsystem of 84110.0 (lanl/friendlyNets), a genome-scale metabolic model of Slackia heliotrinireducens. It holds 12 reactions and 23 genes.
The model file names no subsystems; reactions are grouped by the subsystem or pathway that their identifiers have in BiGG, VMH, KEGG or MetaCyc, so a group may be only a fragment of its pathway.

1. Carbon-dioxide:ammonia ligase (ADP-forming,carbamate-phosphorylating) (rxn00113_c0), EC 6.3.4.16, 6.3.4.16-
   H2O + 2 ATP + CO2 + NH3 -> Carbamoylphosphate + 2 ADP + Phosphate + 3 H+  (cytosol)
   Genes: VEG99742.1

2. L-Alanine:2-oxoglutarate aminotransferase (rxn00191_c0), EC 2.6.1.2
   2-Oxoglutarate + L-Alanine <-> Pyruvate + L-Glutamate  (cytosol)
   Genes: VEH01258.1

3. L-glutamine:D-fructose-6-phosphate isomerase (deaminating) (rxn00555_c0), EC 2.6.1.16
   L-Glutamine + D-fructose-6-phosphate <-> L-Glutamate + D-Glucosamine phosphate  (cytosol)
   Genes: VEH03206.1

4. L-Glutamate:ammonia ligase (ADP-forming) (rxn00187_c0), EC 6.3.1.2
   ATP + NH3 + L-Glutamate -> ADP + Phosphate + L-Glutamine + H+  (cytosol)
   Genes: VEH01897.1 or VEH01899.1

5. L-Glutamine amidohydrolase (rxn00189_c0), EC 3.5.1.2, 3.5.1.38, 6.3.5.4
   H2O + L-Glutamine -> NH3 + L-Glutamate  (cytosol)
   Genes: VEH03014.1 or VEH00598.1 or VEH00596.1

6. L-Glutamate:NADP+ oxidoreductase (deaminating) (rxn00184_c0), EC 1.4.1.3, 1.4.1.4
   H2O + NADP + L-Glutamate <-> NADPH + NH3 + 2-Oxoglutarate + H+  (cytosol)
   Genes: VEH00072.1 or VEG99720.1

7. L-Aspartate:2-oxoglutarate aminotransferase (rxn00260_c0), EC 2.6.1.1
   2-Oxoglutarate + L-Aspartate <-> L-Glutamate + Oxaloacetate  (cytosol)
   Genes: VEG98690.1 or VEH03297.1 or VEG99128.1 or VEG98746.1 or VEG99126.1 or VEH03493.1 or VEH03297.1 or VEG99627.1 or VEG99523.1 or VEH01626.1 or VEG98690.1

8. L-Glutamate:NADP+ oxidoreductase (transaminating) (rxn00085_c0), EC 1.4.1.13
   NADP + 2 L-Glutamate <-> NADPH + 2-Oxoglutarate + L-Glutamine + H+  (cytosol)
   Genes: VEG99720.1

9. 2-(Nomega-L-arginino)succinate arginine-lyase (fumarate-forming) (rxn00802_c0), EC 4.3.2.1
   L-Argininosuccinate <-> L-Arginine + Fumarate  (cytosol)
   Genes: VEH03182.1

10. L-Aspartate:ammonia ligase (AMP-forming) (rxn00340_c0), EC 6.3.1.1, 6.3.5.4
   ATP + NH3 + L-Aspartate -> L-Asparagine + PPi + AMP + 2 H+  (cytosol)
   Genes: VEH02713.1

11. L-Asparagine amidohydrolase (rxn00342_c0), EC 3.5.1.1, 3.5.1.38
   H2O + L-Asparagine -> NH3 + L-Aspartate  (cytosol)
   Genes: VEG99114.1

12. L-Citrulline:L-aspartate ligase (AMP-forming) (rxn01434_c0), EC 6.3.4.5
   ATP + L-Aspartate + Citrulline -> PPi + AMP + 2 H+ + L-Argininosuccinate  (cytosol)
   Genes: VEH03184.1